A KEGG organism pathway
Organism: Aeromonas hydrophila ML09-119 (Prokaryotes > Bacteria > other Gammaproteobacteria > Aeromonas) (part 1 of 2)
Projected from a reference pathway through KEGG orthologs, so not all of it need apply to this organism.

Reaction sequence 1:
(1) L-Glutamate => L-Glutamyl-tRNA(Glu). tRNA(Glu) + L-Glutamate + ATP <=> L-Glutamyl-tRNA(Glu) + Diphosphate + AMP (R05578, EC 6.1.1.17). Catalysed by glutamyl-tRNA synthetase: gltX (AHML_18360).
(2) L-Glutamyl-tRNA(Glu) => (S)-4-Amino-5-oxopentanoate. L-Glutamyl-tRNA(Glu) + NADPH + H+ <=> (S)-4-Amino-5-oxopentanoate + tRNA(Glu) + NADP+ (R04109, EC 1.2.1.70). Catalysed by glutamyl-tRNA reductase: hemA (AHML_16945).
(3) (S)-4-Amino-5-oxopentanoate => 5-Aminolevulinate. 5-Aminolevulinate <=> (S)-4-Amino-5-oxopentanoate (R02272, EC 5.4.3.8). Catalysed by glutamate-1-semialdehyde 2,1-aminomutase: AHML_09420, AHML_18640.
(4) 5-Aminolevulinate => Porphobilinogen. 2 5-Aminolevulinate <=> Porphobilinogen + 2 H2O (R00036, EC 4.2.1.24). Catalysed by porphobilinogen synthase: AHML_00480.
(5) Porphobilinogen => Hydroxymethylbilane. 4 Porphobilinogen + H2O <=> Hydroxymethylbilane + 4 Ammonia (R00084, EC 2.5.1.61). Catalysed by hydroxymethylbilane synthase: hemC (AHML_02415).
(6) Hydroxymethylbilane => Uroporphyrinogen III. Hydroxymethylbilane <=> Uroporphyrinogen III + H2O (R03165, EC 4.2.1.75). Catalysed by uroporphyrinogen-III synthase: AHML_02410.
(7) Uroporphyrinogen III => Coproporphyrinogen III. Uroporphyrinogen III <=> Coproporphyrinogen III + 4 CO2 (R03197, EC 4.1.1.37). Catalysed by uroporphyrinogen decarboxylase: hemE (AHML_03970).
(8) Coproporphyrinogen III => Protoporphyrinogen IX. Coproporphyrinogen III + Oxygen <=> Protoporphyrinogen IX + 2 CO2 + 2 H2O (R03220, EC 1.3.3.3). Catalysed by coproporphyrinogen III oxidase: AHML_01300. Alternatively: Coproporphyrinogen III + 2 S-Adenosyl-L-methionine <=> Protoporphyrinogen IX + 2 CO2 + 2 L-Methionine + 2 5'-Deoxyadenosine (R06895, EC 1.3.98.3). Catalysed by oxygen-independent coproporphyrinogen III oxidase: AHML_01340.
(9) Protoporphyrinogen IX => Protoporphyrin. Protoporphyrinogen IX + 3 Quinone <=> Protoporphyrin + 3 Hydroquinone (R09489, EC 1.3.5.3). Catalysed by menaquinone-dependent protoporphyrinogen oxidase: AHML_00765.
(10) Protoporphyrin => Heme. Protoporphyrin + Fe2+ <=> Heme + 2 H+ (R00310, EC 4.98.1.1). Catalysed by protoporphyrin/coproporphyrin ferrochelatase: AHML_13205.

Reaction sequence 2:
(1) GTP => 2,5-Diamino-6-(5-phospho-D-ribosylamino)pyrimidin-4(3H)-one. GTP + 4 H2O <=> Formate + 2,5-Diamino-6-(5-phospho-D-ribosylamino)pyrimidin-4(3H)-one + 2 Orthophosphate (R00425, EC 3.5.4.25). Catalysed by GTP cyclohydrolase II: AHML_09935; 3,4-dihydroxy 2-butanone 4-phosphate synthase / GTP cyclohydrolase II: AHML_17795.
(2) 2,5-Diamino-6-(5-phospho-D-ribosylamino)pyrimidin-4(3H)-one => 5-Amino-6-(5'-phosphoribosylamino)uracil. 2,5-Diamino-6-(5-phospho-D-ribosylamino)pyrimidin-4(3H)-one + H2O <=> 5-Amino-6-(5'-phosphoribosylamino)uracil + Ammonia (R03459, EC 3.5.4.26). Catalysed by diaminohydroxyphosphoribosylaminopyrimidine deaminase / 5-amino-6-(5-phosphoribosylamino)uracil reductase: AHML_17805.
(3) 5-Amino-6-(5'-phosphoribosylamino)uracil => 5-Amino-6-(5'-phospho-D-ribitylamino)uracil. 5-Amino-6-(5'-phospho-D-ribitylamino)uracil + NADP+ <=> 5-Amino-6-(5'-phosphoribosylamino)uracil + NADPH + H+ (R03458, EC 1.1.1.193). Catalysed by diaminohydroxyphosphoribosylaminopyrimidine deaminase / 5-amino-6-(5-phosphoribosylamino)uracil reductase: AHML_17805.
(4) 5-Amino-6-(5'-phospho-D-ribitylamino)uracil => 5-Amino-6-(1-D-ribitylamino)uracil. 5-Amino-6-(5'-phospho-D-ribitylamino)uracil + H2O <=> 5-Amino-6-(1-D-ribitylamino)uracil + Orthophosphate (R07280, EC 3.1.3.104). Catalysed by FMN hydrolase / 5-amino-6-(5-phospho-D-ribitylamino)uracil phosphatase: AHML_02455.
(5) New starting compound: D-Ribulose 5-phosphate => L-3,4-Dihydroxybutan-2-one 4-phosphate. D-Ribulose 5-phosphate <=> L-3,4-Dihydroxybutan-2-one 4-phosphate + Formate (R07281, EC 4.1.99.12). Catalysed by 3,4-dihydroxy 2-butanone 4-phosphate synthase: ribB (AHML_06885); 3,4-dihydroxy 2-butanone 4-phosphate synthase / GTP cyclohydrolase II: AHML_17795.
(6) 5-Amino-6-(1-D-ribitylamino)uracil + L-3,4-Dihydroxybutan-2-one 4-phosphate => 6,7-Dimethyl-8-(D-ribityl)lumazine. 5-Amino-6-(1-D-ribitylamino)uracil + L-3,4-Dihydroxybutan-2-one 4-phosphate <=> 6,7-Dimethyl-8-(D-ribityl)lumazine + 2 H2O + Orthophosphate (R04457, EC 2.5.1.78). Catalysed by 6,7-dimethyl-8-ribityllumazine synthase: AHML_17780.
(7) 6,7-Dimethyl-8-(D-ribityl)lumazine => Riboflavin. 2 6,7-Dimethyl-8-(D-ribityl)lumazine <=> Riboflavin + 5-Amino-6-(1-D-ribitylamino)uracil (R00066, EC 2.5.1.9). Catalysed by riboflavin synthase: AHML_12455, AHML_17800.
(8) Riboflavin => FMN. ATP + Riboflavin <=> ADP + FMN (R00549, EC 2.7.1.26). Catalysed by riboflavin kinase / FMN adenylyltransferase: AHML_03500.
(9) FMN => FAD. ATP + FMN <=> Diphosphate + FAD (R00161, EC 2.7.7.2). Catalysed by riboflavin kinase / FMN adenylyltransferase: AHML_03500.

Reaction sequence 3:
(1) Chorismate <=> Isochorismate (R01717, EC 5.4.4.2). Catalysed by menaquinone-specific isochorismate synthase: AHML_02725.
(2) Isochorismate => 2-Succinyl-5-enolpyruvyl-6-hydroxy-3-cyclohexene-1-carboxylate. Isochorismate + 2-Oxoglutarate <=> 2-Succinyl-5-enolpyruvyl-6-hydroxy-3-cyclohexene-1-carboxylate + CO2 (R08165, EC 2.2.1.9). Catalysed by 2-succinyl-5-enolpyruvyl-6-hydroxy-3-cyclohexene-1-carboxylate synthase: AHML_02720.
(3) 2-Succinyl-5-enolpyruvyl-6-hydroxy-3-cyclohexene-1-carboxylate => (1R,6R)-6-Hydroxy-2-succinylcyclohexa-2,4-diene-1-carboxylate. 2-Succinyl-5-enolpyruvyl-6-hydroxy-3-cyclohexene-1-carboxylate <=> (1R,6R)-6-Hydroxy-2-succinylcyclohexa-2,4-diene-1-carboxylate + Pyruvate (R08166, EC 4.2.99.20). Catalysed by 2-succinyl-6-hydroxy-2,4-cyclohexadiene-1-carboxylate synthase: AHML_02715.
(4) (1R,6R)-6-Hydroxy-2-succinylcyclohexa-2,4-diene-1-carboxylate => 2-Succinylbenzoate. 2-Succinylbenzoate + H2O <=> (1R,6R)-6-Hydroxy-2-succinylcyclohexa-2,4-diene-1-carboxylate (R04031, EC 4.2.1.113). Catalysed by o-succinylbenzoate synthase: AHML_02705.
(5) 2-Succinylbenzoate => 2-Succinylbenzoyl-CoA. ATP + 2-Succinylbenzoate + CoA <=> AMP + Diphosphate + 2-Succinylbenzoyl-CoA (R04030, EC 6.2.1.26). Catalysed by o-succinylbenzoate---CoA ligase: AHML_02700.
(6) 2-Succinylbenzoyl-CoA => 1,4-Dihydroxy-2-naphthoyl-CoA. 2-Succinylbenzoyl-CoA <=> 1,4-Dihydroxy-2-naphthoyl-CoA + H2O (R07263, EC 4.1.3.36). Catalysed by naphthoate synthase: AHML_02710.
(7) 1,4-Dihydroxy-2-naphthoyl-CoA => 1,4-Dihydroxy-2-naphthoate. 1,4-Dihydroxy-2-naphthoyl-CoA + H2O <=> 1,4-Dihydroxy-2-naphthoate + CoA (R07262, EC 3.1.2.28). Catalysed by 1,4-dihydroxy-2-naphthoyl-CoA hydrolase: AHML_14040.
(8) 1,4-Dihydroxy-2-naphthoate + all-trans-Polyprenyl diphosphate => Demethylmenaquinol. all-trans-Polyprenyl diphosphate + 1,4-Dihydroxy-2-naphthoate <=> Demethylmenaquinol + Diphosphate + CO2 (R10757, EC 2.5.1.74). Catalysed by 1,4-dihydroxy-2-naphthoate polyprenyltransferase: AHML_02730.
(9) Demethylmenaquinol => Menaquinol. Demethylmenaquinol + S-Adenosyl-L-methionine <=> Menaquinol + S-Adenosyl-L-homocysteine (R09736, EC 2.1.1.163). Catalysed by demethylmenaquinone methyltransferase / 2-methoxy-6-polyprenyl-1,4-benzoquinol methylase: AHML_00445.

Reaction sequence 4:
(1) Chorismate <=> 4-Hydroxybenzoate. 4-Hydroxybenzoate + Pyruvate <=> Chorismate (R01302, EC 4.1.3.40). Catalysed by chorismate lyase: AHML_00930.
(2) 4-Hydroxybenzoate + all-trans-Polyprenyl diphosphate => 4-Hydroxy-3-polyprenylbenzoate. all-trans-Polyprenyl diphosphate + 4-Hydroxybenzoate <=> 4-Hydroxy-3-polyprenylbenzoate + Diphosphate (R05000, EC 2.5.1.39). Catalysed by 4-hydroxybenzoate polyprenyltransferase: ubiA (AHML_00935).
(3) 4-Hydroxy-3-polyprenylbenzoate => 2-Polyprenylphenol. 2-Polyprenylphenol + CO2 <=> 4-Hydroxy-3-polyprenylbenzoate (R04985, EC 4.1.1.98). Catalysed by 4-hydroxy-3-polyprenylbenzoate decarboxylase: AHML_00535; flavin prenyltransferase: AHML_18785.
(4) 2-Polyprenylphenol => 2-Polyprenyl-6-hydroxyphenol. 2-Polyprenylphenol + NADPH + H+ + Oxygen <=> 2-Polyprenyl-6-hydroxyphenol + NADP+ + H2O (R08768, EC 1.14.13.240). Catalysed by 2-polyprenylphenol 6-hydroxylase: AHML_09510.
(5) 2-Polyprenyl-6-hydroxyphenol => 2-Polyprenyl-6-methoxyphenol. 2-Polyprenyl-6-hydroxyphenol + S-Adenosyl-L-methionine <=> 2-Polyprenyl-6-methoxyphenol + S-Adenosyl-L-homocysteine (R08769, EC 2.1.1.222). Catalysed by 2-polyprenyl-6-hydroxyphenyl methylase / 3-demethylubiquinone-9 3-methyltransferase: AHML_11275.
(6) 2-Polyprenyl-6-methoxyphenol => 2-Methoxy-6-all-trans-polyprenyl-1,4-benzoquinol. 2-Polyprenyl-6-methoxyphenol + Oxygen <=> 2-Methoxy-6-all-trans-polyprenyl-1,4-benzoquinol + H2O (R12658, EC 1.14.13.-). Catalysed by 2-octaprenyl-6-methoxyphenol hydroxylase: AHML_09505.
(7) 2-Methoxy-6-all-trans-polyprenyl-1,4-benzoquinol => 5-Methoxy-2-methyl-3-(all-trans-polyprenyl)benzene-1,4-diol. S-Adenosyl-L-methionine + 2-Methoxy-6-all-trans-polyprenyl-1,4-benzoquinol <=> S-Adenosyl-L-homocysteine + 5-Methoxy-2-methyl-3-(all-trans-polyprenyl)benzene-1,4-diol (R09737, EC 2.1.1.201). Catalysed by demethylmenaquinone methyltransferase / 2-methoxy-6-polyprenyl-1,4-benzoquinol methylase: AHML_00445.
(8) 5-Methoxy-2-methyl-3-(all-trans-polyprenyl)benzene-1,4-diol => 3-Demethylubiquinol. 5-Methoxy-2-methyl-3-(all-trans-polyprenyl)benzene-1,4-diol + Reduced acceptor + Oxygen <=> 3-Demethylubiquinol + Acceptor + H2O (R12067, EC 1.14.99.60). Catalysed by 3-demethoxyubiquinol 3-hydroxylase: AHML_17350.
(9) 3-Demethylubiquinol => Ubiquinol. S-Adenosyl-L-methionine + 3-Demethylubiquinol <=> S-Adenosyl-L-homocysteine + Ubiquinol (R12657, EC 2.1.1.64). Catalysed by 2-polyprenyl-6-hydroxyphenyl methylase / 3-demethylubiquinone-9 3-methyltransferase: AHML_11275.

Reaction sequence 5 (genes listed for only part of it):
(1) GTP => Formamidopyrimidine nucleoside triphosphate. GTP + H2O <=> Formamidopyrimidine nucleoside triphosphate (R00428, EC 3.5.4.16). Catalysed by GTP cyclohydrolase IA: folE (AHML_08830).
(2) Formamidopyrimidine nucleoside triphosphate => 2,5-Diaminopyrimidine nucleoside triphosphate. Formamidopyrimidine nucleoside triphosphate + H2O <=> 2,5-Diaminopyrimidine nucleoside triphosphate + Formate (R05046, EC 3.5.4.16). Catalysed by GTP cyclohydrolase IA: folE.
(3) 2,5-Diaminopyrimidine nucleoside triphosphate <=> 2,5-Diamino-6-(5'-triphosphoryl-3',4'-trihydroxy-2'-oxopentyl)-amino-4-oxopyrimidine (R05048, EC 3.5.4.16). Catalysed by GTP cyclohydrolase IA: folE.
(4) 2,5-Diamino-6-(5'-triphosphoryl-3',4'-trihydroxy-2'-oxopentyl)-amino-4-oxopyrimidine => 7,8-Dihydroneopterin 3'-triphosphate. 7,8-Dihydroneopterin 3'-triphosphate + H2O <=> 2,5-Diamino-6-(5'-triphosphoryl-3',4'-trihydroxy-2'-oxopentyl)-amino-4-oxopyrimidine (R04639, EC 3.5.4.16). Catalysed by GTP cyclohydrolase IA: folE.
(5) 7,8-Dihydroneopterin 3'-triphosphate => Dihydroneopterin phosphate. 7,8-Dihydroneopterin 3'-triphosphate + H2O <=> Dihydroneopterin phosphate + Diphosphate (R04638, EC 3.6.1.67). Catalysed by dihydroneopterin triphosphate diphosphatase: AHML_10610.
(6) Dihydroneopterin phosphate => 7,8-Dihydroneopterin. Reaction R04621. No gene is listed for this step.
- Alternative to steps 5-6: 7,8-Dihydroneopterin 3'-triphosphate => 7,8-Dihydroneopterin. 7,8-Dihydroneopterin 3'-triphosphate + 3 H2O <=> 7,8-Dihydroneopterin + 3 Orthophosphate (R04620, EC 3.1.3.1). Catalysed by alkaline phosphatase: AHML_15055, AHML_15060.
(7) 7,8-Dihydroneopterin => 6-(Hydroxymethyl)-7,8-dihydropterin. 7,8-Dihydroneopterin <=> Glycolaldehyde + 6-(Hydroxymethyl)-7,8-dihydropterin (R03504, EC 4.1.2.25). Catalysed by 7,8-dihydroneopterin aldolase/epimerase/oxygenase: AHML_20375.
(8) 6-(Hydroxymethyl)-7,8-dihydropterin => 6-Hydroxymethyl-7,8-dihydropterin diphosphate. ATP + 6-(Hydroxymethyl)-7,8-dihydropterin <=> AMP + 6-Hydroxymethyl-7,8-dihydropterin diphosphate (R03503, EC 2.7.6.3). Catalysed by 2-amino-4-hydroxy-6-hydroxymethyldihydropteridine diphosphokinase: AHML_18725, AHML_20380, AHML_21410.
(9) From the product of step 7: 6-(Hydroxymethyl)-7,8-dihydropterin => Dihydropteroate. 6-(Hydroxymethyl)-7,8-dihydropterin + 4-Aminobenzoate <=> Dihydropteroate + H2O (R03066, EC 2.5.1.15). Catalysed by dihydropteroate synthase: AHML_17690.
(10) From the product of step 8: 6-Hydroxymethyl-7,8-dihydropterin diphosphate => Dihydropteroate. 6-Hydroxymethyl-7,8-dihydropterin diphosphate + 4-Aminobenzoate <=> Diphosphate + Dihydropteroate (R03067, EC 2.5.1.15). Catalysed by dihydropteroate synthase: AHML_17690.
(11) Dihydropteroate => Dihydrofolate. ATP + Dihydropteroate + L-Glutamate <=> ADP + Orthophosphate + Dihydrofolate (R02237, EC 6.3.2.12, 6.3.2.17). Catalysed by dihydrofolate synthase / folylpolyglutamate synthase: AHML_14195.
(12) Dihydrofolate <=> Tetrahydrofolate. Tetrahydrofolate + NAD+ <=> Dihydrofolate + NADH + H+ (R00936, EC 1.5.1.3). Catalysed by dihydrofolate reductase: AHML_18030. Alternatively: Tetrahydrofolate + NADP+ <=> Dihydrofolate + NADPH + H+ (R00939, EC 1.5.1.3). Catalysed by dihydrofolate reductase: AHML_18030.

Reaction sequence 6 (genes listed for only part of it):
(1) Sulfur-carrier protein => Adenylyl-[sulfur-carrier protein]. Sulfur-carrier protein + ATP <=> Adenylyl-[sulfur-carrier protein] + Diphosphate (R07459, EC 2.7.7.73). Catalysed by sulfur carrier protein ThiS adenylyltransferase: AHML_02280.
(2) Adenylyl-[sulfur-carrier protein] => Thiocarboxy-[sulfur-carrier protein]. [Enzyme]-S-sulfanylcysteine + Adenylyl-[sulfur-carrier protein] + Reduced acceptor <=> AMP + Thiocarboxy-[sulfur-carrier protein] + [Enzyme]-cysteine + Acceptor (R07461, EC 2.8.1.4). Catalysed by tRNA uracil 4-sulfurtransferase: AHML_09330.
(3) New starting compound: L-Tyrosine => Iminoglycine. L-Tyrosine + S-Adenosyl-L-methionine + Reduced acceptor <=> Iminoglycine + 4-Cresol + 5'-Deoxyadenosine + L-Methionine + Acceptor (R10246, EC 4.1.99.19). Catalysed by 2-iminoacetate synthase: AHML_02295.
(4) 1-Deoxy-D-xylulose 5-phosphate + Iminoglycine + Thiocarboxy-[sulfur-carrier protein] => 2-[(2R,5Z)-2-Carboxy-4-methylthiazol-5(2H)-ylidene]ethyl phosphate. 1-Deoxy-D-xylulose 5-phosphate + Iminoglycine + Thiocarboxy-[sulfur-carrier protein] <=> 2-[(2R,5Z)-2-Carboxy-4-methylthiazol-5(2H)-ylidene]ethyl phosphate + Sulfur-carrier protein + 2 H2O (R10247, EC 2.8.1.10). Catalysed by thiazole synthase: thiG (AHML_02290).
(5) 2-[(2R,5Z)-2-Carboxy-4-methylthiazol-5(2H)-ylidene]ethyl phosphate => 2-(2-Carboxy-4-methylthiazol-5-yl)ethyl phosphate. Reaction R09977. No gene is listed for this step.
(6) New starting compound: Aminoimidazole ribotide => 4-Amino-2-methyl-5-(phosphooxymethyl)pyrimidine. Aminoimidazole ribotide + S-Adenosyl-L-methionine <=> 4-Amino-2-methyl-5-(phosphooxymethyl)pyrimidine + 5'-Deoxyadenosine + L-Methionine + Formate + CO (R03472, EC 4.1.99.17). Catalysed by phosphomethylpyrimidine synthase: AHML_02270.
(7) 4-Amino-2-methyl-5-(phosphooxymethyl)pyrimidine => 4-Amino-5-hydroxymethyl-2-methylpyrimidine diphosphate. ATP + 4-Amino-2-methyl-5-(phosphooxymethyl)pyrimidine <=> ADP + 4-Amino-5-hydroxymethyl-2-methylpyrimidine diphosphate (R04509, EC 2.7.4.7). Catalysed by hydroxymethylpyrimidine kinase / phosphomethylpyrimidine kinase / thiamine-phosphate diphosphorylase: AHML_02275.
(8) 4-Amino-5-hydroxymethyl-2-methylpyrimidine diphosphate + 2-(2-Carboxy-4-methylthiazol-5-yl)ethyl phosphate => Thiamin monophosphate. 4-Amino-5-hydroxymethyl-2-methylpyrimidine diphosphate + 2-(2-Carboxy-4-methylthiazol-5-yl)ethyl phosphate <=> Thiamin monophosphate + Diphosphate + CO2 (R10712, EC 2.5.1.3). Catalysed by hydroxymethylpyrimidine kinase / phosphomethylpyrimidine kinase / thiamine-phosphate diphosphorylase: AHML_02275.
(9) Thiamin monophosphate => Thiamin diphosphate. ATP + Thiamin monophosphate <=> ADP + Thiamin diphosphate (R00617, EC 2.7.4.16). Catalysed by thiamine-monophosphate kinase: AHML_17770.

Reaction sequence 7:
(1) L-Glutamyl-tRNA(Glu) => (S)-4-Amino-5-oxopentanoate. Reaction R04109 (hemA), as in step 2 of reaction sequence 1.
(2) (S)-4-Amino-5-oxopentanoate => 5-Aminolevulinate. Reaction R02272 (AHML_09420, AHML_18640), as in step 3 of reaction sequence 1.
(3) 5-Aminolevulinate => Porphobilinogen. Reaction R00036 (AHML_00480), as in step 4 of reaction sequence 1.
(4) Porphobilinogen => Hydroxymethylbilane. Reaction R00084 (hemC), as in step 5 of reaction sequence 1.
(5) Hydroxymethylbilane => Uroporphyrinogen III. Reaction R03165 (AHML_02410), as in step 6 of reaction sequence 1.
(6) Uroporphyrinogen III => Precorrin 2. 2 S-Adenosyl-L-methionine + Uroporphyrinogen III <=> 2 S-Adenosyl-L-homocysteine + Precorrin 2 (R03194, EC 2.1.1.107). Catalysed by uroporphyrin-III C-methyltransferase / precorrin-2 dehydrogenase / sirohydrochlorin ferrochelatase: AHML_13700, AHML_18885, AHML_21710; uroporphyrin-III C-methyltransferase: AHML_18215; uroporphyrin-III C-methyltransferase: AHML_02405.
(7) Precorrin 2 => Sirohydrochlorin. Precorrin 2 + NAD+ <=> Sirohydrochlorin + NADH + H+ (R03947, EC 1.3.1.76). Catalysed by uroporphyrin-III C-methyltransferase / precorrin-2 dehydrogenase / sirohydrochlorin ferrochelatase: AHML_13700, AHML_18885, AHML_21710.
(8) Sirohydrochlorin => Siroheme. Siroheme + 2 H+ <=> Fe2+ + Sirohydrochlorin (R02864, EC 4.99.1.4). Catalysed by uroporphyrin-III C-methyltransferase / precorrin-2 dehydrogenase / sirohydrochlorin ferrochelatase: AHML_13700, AHML_18885, AHML_21710.

Reaction sequence 8:
(1) Chorismate <=> 4-Hydroxybenzoate. Reaction R01302 (AHML_00930), as in step 1 of reaction sequence 4.
(2) 4-Hydroxybenzoate + all-trans-Polyprenyl diphosphate => 4-Hydroxy-3-polyprenylbenzoate. Reaction R05000 (ubiA), as in step 2 of reaction sequence 4.
(3) 4-Hydroxy-3-polyprenylbenzoate => 2-Polyprenylphenol. Reaction R04985 (AHML_00535, AHML_18785), as in step 3 of reaction sequence 4.
(4) 2-Polyprenylphenol => 2-Polyprenyl-6-hydroxyphenol. 2-Polyprenylphenol + Prephenate + Acceptor <=> 2-Polyprenyl-6-hydroxyphenol + Phenylpyruvate + CO2 + Reduced acceptor (R13439, EC 1.97.1.15). Catalysed by 2-(all-trans-polyprenyl)phenol 6-hydroxylase (prephenate) UbiU: AHML_09615; 2-(all-trans-polyprenyl)phenol 6-hydroxylase (prephenate) UbiV: AHML_09610.
(5) 2-Polyprenyl-6-hydroxyphenol => 2-Polyprenyl-6-methoxyphenol. Reaction R08769 (AHML_11275), as in step 5 of reaction sequence 4.
(6) 2-Polyprenyl-6-methoxyphenol => 2-Methoxy-6-all-trans-polyprenyl-1,4-benzoquinol. 2-Polyprenyl-6-methoxyphenol + Prephenate + Acceptor <=> 2-Methoxy-6-all-trans-polyprenyl-1,4-benzoquinol + Phenylpyruvate + CO2 + Reduced acceptor (R13440, EC 1.97.1.15). Catalysed by 2-(all-trans-polyprenyl)phenol 6-hydroxylase (prephenate) UbiU: AHML_09615; 2-(all-trans-polyprenyl)phenol 6-hydroxylase (prephenate) UbiV: AHML_09610.
(7) 2-Methoxy-6-all-trans-polyprenyl-1,4-benzoquinol => 5-Methoxy-2-methyl-3-(all-trans-polyprenyl)benzene-1,4-diol. Reaction R09737 (AHML_00445), as in step 7 of reaction sequence 4.
(8) 5-Methoxy-2-methyl-3-(all-trans-polyprenyl)benzene-1,4-diol => 3-Demethylubiquinol. 5-Methoxy-2-methyl-3-(all-trans-polyprenyl)benzene-1,4-diol + Prephenate + Acceptor <=> 3-Demethylubiquinol + Phenylpyruvate + CO2 + Reduced acceptor (R13441, EC 1.97.1.15). Catalysed by 2-(all-trans-polyprenyl)phenol 6-hydroxylase (prephenate) UbiU: AHML_09615; 2-(all-trans-polyprenyl)phenol 6-hydroxylase (prephenate) UbiV: AHML_09610.
(9) 3-Demethylubiquinol => Ubiquinol. Reaction R12657 (AHML_11275), as in step 9 of reaction sequence 4.

Reaction sequence 9:
(1) D-Erythrose 4-phosphate <=> 4-Phospho-D-erythronate. D-Erythrose 4-phosphate + NAD+ + H2O <=> 4-Phospho-D-erythronate + NADH + H+ (R01825, EC 1.2.1.72). Catalysed by D-erythrose 4-phosphate dehydrogenase: AHML_03980.
(2) 4-Phospho-D-erythronate <=> 2-Oxo-3-hydroxy-4-phosphobutanoate. 4-Phospho-D-erythronate + NAD+ <=> 2-Oxo-3-hydroxy-4-phosphobutanoate + NADH + H+ (R04210, EC 1.1.1.290). Catalysed by erythronate-4-phosphate dehydrogenase: AHML_14220.
(3) 2-Oxo-3-hydroxy-4-phosphobutanoate <=> O-Phospho-4-hydroxy-L-threonine. O-Phospho-4-hydroxy-L-threonine + 2-Oxoglutarate <=> 2-Oxo-3-hydroxy-4-phosphobutanoate + L-Glutamate (R05085, EC 2.6.1.52). Catalysed by phosphoserine aminotransferase: AHML_13055.
(4) O-Phospho-4-hydroxy-L-threonine => 2-Amino-3-oxo-4-phosphonooxybutyrate. O-Phospho-4-hydroxy-L-threonine + NAD+ <=> 2-Amino-3-oxo-4-phosphonooxybutyrate + NADH + H+ (R05681, EC 1.1.1.262). Catalysed by 4-hydroxythreonine-4-phosphate dehydrogenase: AHML_04770.
(5) 2-Amino-3-oxo-4-phosphonooxybutyrate => 3-Amino-2-oxopropyl phosphate. 2-Amino-3-oxo-4-phosphonooxybutyrate <=> 3-Amino-2-oxopropyl phosphate + CO2 (R07406, EC 1.1.1.262). Catalysed by 4-hydroxythreonine-4-phosphate dehydrogenase: AHML_04770.
(6) 3-Amino-2-oxopropyl phosphate => Pyridoxine phosphate. 3-Amino-2-oxopropyl phosphate + 1-Deoxy-D-xylulose 5-phosphate <=> Pyridoxine phosphate + Orthophosphate + 2 H2O (R05838, EC 2.6.99.2). Catalysed by pyridoxine 5-phosphate synthase: AHML_04095.
(7) Pyridoxine phosphate => Pyridoxal phosphate. Pyridoxine phosphate + Oxygen <=> Hydrogen peroxide + Pyridoxal phosphate (R00278, EC 1.4.3.5). Catalysed by pyridoxamine 5'-phosphate oxidase: AHML_07615.

Reaction sequence 10:
(1) L-Glutamine => Carbamoyl phosphate. 2 ATP + L-Glutamine + HCO3- + H2O <=> 2 ADP + Orthophosphate + L-Glutamate + Carbamoyl phosphate (R00575, EC 6.3.5.5). Catalysed by carbamoyl-phosphate synthase large subunit: carB (AHML_14455); carbamoyl-phosphate synthase small subunit: AHML_14460.
(2) Carbamoyl phosphate => N-Carbamoyl-L-aspartate. Carbamoyl phosphate + L-Aspartate <=> Orthophosphate + N-Carbamoyl-L-aspartate (R01397, EC 2.1.3.2). Catalysed by aspartate carbamoyltransferase catalytic subunit: pyrB (AHML_21535); aspartate carbamoyltransferase regulatory subunit: AHML_21540.
(3) N-Carbamoyl-L-aspartate => (S)-Dihydroorotate. (S)-Dihydroorotate + H2O <=> N-Carbamoyl-L-aspartate (R01993, EC 3.5.2.3). Catalysed by dihydroorotase: AHML_13820, AHML_20740.

This pathway is Biosynthesis of cofactors - Aeromonas hydrophila ML09-119.
KEGG pathway ahy01240
Class: Pathway map
